D-Glutamine and D-glutamate metabolism in Phascolarctobacterium succinatutens
Subsystem of 626940.1115 (emmamglass/ProbioticsAndWomensHealth), a genome-scale metabolic model of Phascolarctobacterium succinatutens. It holds 3 reactions and 3 genes.
The model file names no subsystems; reactions are grouped by the subsystem or pathway that their identifiers have in BiGG, VMH, KEGG or MetaCyc, so a group may be only a fragment of its pathway.
Identifiers like pfac:PFJ30894_02054 are KEGG genes, often of other species, which seem to stand in for this genome's matching genes.

- UDP-MurNAc + ATP + L-Alanine -> UDP-N-acetylmuramoyl-L-alanine + ADP + Phosphate + H+ in the cytosol. UDP-N-acetylmuramate:L-alanine ligase (ADP-forming) (EC 6.3.2.8), encoded by pfac:PFJ30894_02054.
- UDP-N-acetylmuramoyl-L-alanine + ATP + D-Glutamate -> UDP-N-acetylmuramoyl-L-alanyl-D-glutamate + ADP + Phosphate + H+ in the cytosol. UDP-N-acetylmuramoyl-L-alanine:D-glutamate ligase(ADP-forming) (EC 6.3.2.9), encoded by pfac:PFJ30894_02056.
- L-Glutamate <-> D-Glutamate in the cytosol. Glutamate Racemase (EC 5.1.1.3), encoded by pfac:PFJ30894_00633.

Genes: pfac:PFJ30894_02054, pfac:PFJ30894_02056, pfac:PFJ30894_00633